Reactions with no subsystem in Klebsiella pneumoniae UHKPC22
Subsystem of AGORA2 Klebsiella pneumoniae UHKPC22, a genome-scale metabolic model of Klebsiella pneumoniae UHKPC22, version 2.01. It holds 1 reaction.

- 0.0030965 10-Formyltetrahydrofolate + 0.0030965 2-Demethylmenaquinone 8 + 0.0030965 5-Methyltetrahydrofolate + 0.0030965 acyl carrier protein + 0.025011 Peptidoglycan polymer (n subunits) + 0.0030965 Adenosylcobalamin + 0.42793 L-alanine + 0.0030965 S-Adenosyl-L-methionine + 0.2467 L-arginine + 0.20083 L-asparagine + 0.20083 L-aspartate + 40.1102 ATP + 0.0030965 calcium(2+) + 0.0030965 Chloride + 0.010648 cardiolipin (tetraoctadecanoyl, n-C18:0) + 0.010648 cardiolipin (14-methyl-hexadecanoyl, anteiso-C17) + 0.010648 cardiolipin (15-methyl-hexadecanoyl, iso-C17) + 0.0030965 CoA + 0.0030965 Co2+ + 0.025011 core oligosaccharide lipid A + 0.084104 CTP + 0.0030965 Cu2+ + 0.076147 L-cysteine + 0.013745 dATP + 0.018294 dCTP + 0.018294 dGTP + DNA replication + 0.02504 dTDP-L-rhamnose + 0.013745 dTTP + 0.0030965 FAD + 0.0030965 Fe2+ + 0.0030965 Fe3+ + 0.21909 L-glutamine + 0.21909 L-glutamate + 0.50987 Glycine + 0.0030965 Reduced glutathione + 0.13541 GTP + 35.5403 H2O + 0.079264 L-histidine + 0.2418 L-isoleucine + 0.0030965 potassium + 0.02504 KDO(2)-lipid IV(A) with laurate + 0.37539 L-leucine + 0.28544 L-lysine + 0.1278 L-methionine + 0.0030965 magnesium + 0.0030965 Mn2+ + 0.0030965 Menaquinone 8 + 0.0030965 NAD+ + 0.0030965 NADP+ + 0.010648 phosphatidylethanolamine (dioctadecanoyl, n-C18:0) + 0.010648 Phosphatidylethanolamine (14-methyl-hexadecanoyl, anteiso-C17) + 0.010648 Phosphatidylethanolamine (15-methyl-hexadecanoyl, iso-C17) + 0.010648 Phosphatidylglycerol (dioctadecanoyl, n-C18:0) + 0.010648 Phosphatidylglycerol (14-methyl-hexadecanoyl, anteiso-C17) + 0.010648 Phosphatidylglycerol (15-methyl-hexadecanoyl, iso-C17) + 0.15452 L-phenylalanine + 0.0030965 Protoheme + 0.18435 L-proline + Protein biosynthesis + 0.0030965 Putrescine + 0.0030965 Pyridoxal 5-phosphate + 0.0030965 Ubiquinone-8 + 0.0030965 Riboflavin + RNA transcription + 0.17946 L-serine + 0.0030965 Siroheme + 0.0030965 sulfate + 0.0030965 Spermidine + 0.0030965 5,6,7,8-Tetrahydrofolate + 0.0030965 Thiamine diphosphate + 0.21107 L-threonine + 0.047202 L-tryptophan + 0.12068 L-tyrosine + 0.025011 Undecaprenyl diphosphate + 0.090832 UTP + 0.35223 L-valine + 0.0030965 Zinc → 0.025011 Peptidoglycan polymer (n-1 subunits) + 40 ADP + 0.0030965 apoprotein + Produced biomass + 0.0030965 Cobinamide + 0.0030965 5,6-Dimethylbenzimidazole + 40 H+ + 39.9969 phosphate + 0.4846 Diphosphate in the cytoplasm. bio1, no gene assigned.